Organism: Mus musculus
Category: Metabolic
Propagated by homology from PW039767

## Summary
A triglyceride (TG, triacylglycerol, TAG, or triacylglyceride) is an ester derived from glycerol and three fatty acids. Triglycerides are the main constituents of body fat in humans and other animals, as well as vegetable fat. They are also present in the blood to enable the bidirectional transference of adipose fat and blood glucose from the liver, and are a major component of human skin oils. (Wikipedia) De novo biosynthesis of triglycerides is also known as the phosphatidic acid pathway, and it is mainly associated with the liver and adipose tissue. All membrane-localized enzymes are coloured dark green in the image. First, dihydroxyacetone phosphate (or glycerone phosphate) from glycolysis is used by the cytosolic enzyme glycerol-3-phosphate dehydrogenase [NAD(+)] to synthesize sn-glycerol 3-phosphate. Second, the mitochondrial outer membrane enzyme glycerol-3-phosphate acyltransferase esterifies an acyl-group to the sn-1 position of sn-glycerol 3-phosphate to form 1-acyl-sn-glycerol 3-phosphate (lysophosphatidic acid or LPA). The next three steps are localized to the endoplasmic reticulum membrane. The enzyme 1-acyl-sn-glycerol-3-phosphate acyltransferase converts LPA into phosphatidic acid (1,2-diacyl-sn-glycerol 3-phosphate) by esterifying an acyl-group to the sn-2 position of the glycerol backbone. Next, magnesium-dependent phosphatidate phosphatase catalyzes the conversion of phosphatidic acid into diacylglycerol. Last, the enzyme diacylglycerol O-acyltransferase synthesizes triacylglycerol from diacylglycerol and a fatty acyl-CoA.

## Reactions among these elements
1. Dihydroxyacetone phosphate + NADH => Glycerol 3-phosphate + NAD; enzyme: Glycerol-3-phosphate dehydrogenase [NAD(+)], cytoplasmic (Gpd1)
2. Anteisopentacosanoyl-CoA + Glycerol 3-phosphate => Coenzyme A + LysoPA(a-25:0/0:0); enzyme: Glycerol-3-phosphate acyltransferase (Gpam)
3. LysoPA(a-25:0/0:0) + Pentadecanoyl-CoA => Coenzyme A + PA(a-25:0/15:0); enzyme: 1-Acyl-sn-glycerol-3-phosphate acyltransferase (Agpat2)
4. PA(a-25:0/15:0) + Water => DG(a-25:0/15:0/0:0) + Phosphate; enzyme: Phosphatidate phosphatase (Lpin1)
5. DG(a-25:0/15:0/0:0) + Octanoyl-CoA => TG(a-25:0/15:0/8:0) + Coenzyme A; enzyme: Diacylglycerol O-acyltransferase

## Proteins
Glycerol-3-phosphate dehydrogenase [NAD(+)], cytoplasmic (Gpd1, P13707)

## Metabolites
Anteisopentacosanoyl-CoA; Coenzyme A; DG(a-25:0/15:0/0:0); Dihydroxyacetone phosphate; Glycerol 3-phosphate; Hydrogen Ion; LysoPA(a-25:0/0:0); NAD; NADH; Octanoyl-CoA; PA(a-25:0/15:0); Pentadecanoyl-CoA; Phosphate; TG(a-25:0/15:0/8:0); Water

Pathway: De Novo Triacylglycerol Biosynthesis TG(a-25:0/15:0/8:0) (PW148453)